adenosine ribonucleotides de novo biosynthesis in an organism or community that the file does not name
Subsystem of Core_model_1_0_0_alpha (Subasree514/Flux_Simulations), a genome-scale metabolic model of an organism or community that the file does not name. It holds 5 reactions.

- GTP + L-ASPARTATE + IMP -> GDP + 2 H+ + Pi + Adenylosuccinate in the plastid. ADENYLOSUCCINATE-SYNTHASE-RXN:adenylosuccinate synthetase (EC 6.3.4.4), no gene assigned.
- Adenylosuccinate -> Fumarate + AMP in the plastid. AMPSYN-RXN:Adenylosuccinate lyase (EC 4.3.2.2), no gene assigned.
- ATP + AMP <-> 2 ADP in the cytoplasm. ADENYL-KIN-RXN:Adenylate kinase (EC 2.7.4.3), no gene assigned.
- AMP + ATP <-> 2 ADP in the mitochondrion. ADENYL-KIN-RXN:Adenylate kinase (EC 2.7.4.3), no gene assigned.
- ATP + AMP <-> 2 ADP in the plastid. ADENYL-KIN-RXN:Adenylate kinase (EC 2.7.4.3), no gene assigned.